Exchange and demand reactions in Sphingomonas phyllosphaerae 5 2
Subsystem of EMBL GEMs Sphingomonas phyllosphaerae 5 2, a genome-scale metabolic model of Sphingomonas phyllosphaerae 5 2. It holds 152 reactions.

Boundary reactions, extracellular space, both ways: (R)-Propane-1,2-diol; (S)-Propane-1,2-diol; D-Glucose; H2O; H+; 2-Phosphoglycolate; 3 Hydroxyphenylacetic acid; Chloride; 5-Dehydro-D-gluconate; Dextrin; L-Arabinose; 4-Aminobutanoate; Acetaldehyde; N-Acetyl-D-glucosamine; Phosphate; Adenosine; Ammonium; 2-Oxoglutarate; L-Malate; D-Alanyl-D-alanine; D-Alanine; L-Arginine; N-Acetyl-D-glucosamine(anhydrous)N-Acetylmuramic acid; D Arabinose; Fe3+; L-Lysine; Ornithine; L-Aspartate; Potassium; Cellobiose; Butanesulfonate; Benzoate; Calcium; Cellulose (n=4 repeating units); Citrate; Magnesium; Mn2+; Co2+; Zinc; Succinate; Cold adapted KDO(2)-lipid (A); CO2; P-Cresol; Cytosine; Cu2+; O2; L-Glutamate; Cytidine; Deoxyadenosine; Deoxycytidine; Dodecanoate (n-C12:0); D-Lactate; Deoxyuridine; 1-deoxy-D-xylulose; Celluose (n=500 repeating units, beta-1,4 glc); D-Galacturonate; Hexadecanoate (n-C16:0); Hexadecenoate (n-C16:1); Octadecanoate (n-C18:0); Octadecenoate (n-C18:1); Tetradecanoate (n-C14:0); Ethanolamine; Ethanesulfonate; Fe2+; D-Fructose; L-Fucose; Fumarate; D-Galactose; L-Galactonate; D-Galactonate; D-Galactarate; D-Gluconate; D-Glucarate; D-Glucuronate; Beta-1,3/1,4-glucan (Barley, n=1500, Glc beta1->3,4 Glc); Beta-1,3/1,4-glucan (Barley, n=6, Glc beta1->3,4 Glc); Beta-1,3/1,4-glucan (Barley, n=4, Glc beta1->3,4 Glc); D-Glyceraldehyde; (R)-Glycerate; Glycolate; Glycogen; Glycerol; Guanine; Hydrogen sulfide; 4-Hydroxyphenylacetate; Taurine; Isobutyrate; Isocitrate; L-Idonate; Indole; Isethionic acid; Alpha L Arabinan; Lactose; Laminaribiose; D-Malate; Maltohexaose; D-Mannose 6-phosphate; Mannotriose (beta-1,4); Two linked disacharide pentapeptide murein units (uncrosslinked, middle of chain); Two disacharide linked murein units, pentapeptide crosslinked tetrapeptide (A2pm->D-ala) (middle of chain); Three disacharide linked murein units (pentapeptide crosslinked tetrapeptide (A2pm->D-ala) tetrapeptide corsslinked tetrapeptide (A2pm->D-ala)) (middle of chain); Two disacharide linked murein units, tetrapeptide corsslinked tetrapeptide (A2pm->D-ala) (middle of chain); Three disacharide linked murein units (tetrapeptide crosslinked tetrapeptide (A2pm->D-ala) & tetrapeptide corsslinked tetrapeptide (A2pm->D-ala)) (middle of chain); Two linked disacharide pentapeptide and tetrapeptide murein units (uncrosslinked, middle of chain); Two linked disacharide tetrapeptide murein units (uncrosslinked, middle of chain); Two linked disacharide tetrapeptide and tripeptide murein units (uncrosslinked, middle of chain); Two linked disacharide pentapeptide and tripeptide murein units (uncrosslinked, middle of chain); Myo-Inositol hexakisphosphate; Molybdate; NMN; Nitrite; N Ribosylnicotinamide C11H15N2O5; Nitrate; Uridine; Oxaloacetate; Undecaprenyl diphosphate galactose-rhamnose-mannose-abequose-acetyl; Orotate; Phenylacetic acid; L-Prolinylglycine; Putrescine; Sulfate; Urate; Raffinose; Ribitol; Spermidine; Urea; Salmochelin-S4-Fe-III; Salmochelin-S4; D-Sorbitol; Shikimate; Sulfur; Sucrose; Sulfoacetate; Thymidine; Trehalose; Tetradecenoate (n-C14:1); Undecaprenyl phosphate; Xanthosine; Xylan (12 backbone units, 3 glcur side chain); Xylan (4 backbone units, 1 glcur side chain); Xylan (8 backbone units, 2 glcur side chain); Xylotriose; D-Xylose; Xylobiose.
Boundary reactions, cytosol, leaves the system: P-Cresol; 4-Hydroxy-benzyl alcohol; 5'-deoxyribose; Aminoacetaldehyde; Heme O; Lipoate (protein bound); Molybdopterin cytosine dinucleotide; Siroheme.